Model Exported from COBRA Toolbox (emilpaulitz/PCM): Lightreactions (part 15 of 21)
Organism: an organism or community that the file does not name
796 reactions and 101 genes.

625. photosystem II (PSII_h_EXP_223), EC 1.10.3.9
   2 H2O, water [chloroplast] + 4 H+, proton [chloroplast] + 4 Photon [chloroplast] + 2 Plastoquinone-9 [chloroplast] + 0.00851752 prot_G00051 [chloroplast] + 0.00847227 prot_G00218 [chloroplast] + 0.0043989 prot_G00343 [chloroplast] + 0.00585607 prot_G00358 [chloroplast] + 0.00354605 prot_G00440 [chloroplast] + 0.00411388 prot_G00501 [chloroplast] + 0.00334461 prot_G00683 [chloroplast] + 0.0105954 prot_G00802 [chloroplast] + 0.00747528 prot_G01167 [chloroplast] + 0.0170967 prot_G01574 [chloroplast] + 0.0118793 prot_G01581 [chloroplast] + 0.0033811 prot_G01625 [chloroplast] + 0.0254748 prot_G01667 [chloroplast] + 0.0144323 prot_P56761 [chloroplast] + 0.00342562 prot_P56779 [chloroplast] + 0.00150243 prot_P56781 [chloroplast] + 0.0025454 prot_P56782 [chloroplast] + 0.00239724 prot_P56790 [chloroplast] + 0.00163125 prot_P60129 [chloroplast] + 0.00139477 prot_P61839 [chloroplast] + 0.00161446 prot_P62095 [chloroplast] + 0.00152104 prot_P62100 [chloroplast] + 0.00138054 prot_P62109 [chloroplast] + 0.00172321 prot_P62113 [chloroplast] → O2, oxygen [chloroplast] + 4 H+, proton [thylakoidLumen] + 2 Plastoquinol-9 [chloroplast]
   Genes: ATws_4_CG10290 and ATws_4_CG10710 and ATws_4_CG10830 and ATws_4_CG11260 and AtCg00070 and AtCg00080 and AtCg00220 and AtCg00270 and AtCg00300 and AtCg00550 and AtCg00560 and AtCg00570 and AtCg00580 and AtCg00690 and AtCg00700 and ATws_4_1G15590 and ATws_4_1G43070 and ATws_4_1G60760 and ATws_4_1G71530 and ATws_4_2G14110 and ATws_4_2G29430 and ATws_4_3G30190 and ATws_4_3G46140 and ATws_4_4G15270

626. photosystem II (PSII_h_EXP_224), EC 1.10.3.9
   2 H2O, water [chloroplast] + 4 H+, proton [chloroplast] + 4 Photon [chloroplast] + 2 Plastoquinone-9 [chloroplast] + 0.00851752 prot_G00051 [chloroplast] + 0.00847227 prot_G00218 [chloroplast] + 0.0043989 prot_G00343 [chloroplast] + 0.00585607 prot_G00358 [chloroplast] + 0.00354605 prot_G00440 [chloroplast] + 0.00411388 prot_G00501 [chloroplast] + 0.00334461 prot_G00683 [chloroplast] + 0.0105954 prot_G00802 [chloroplast] + 0.00747528 prot_G01167 [chloroplast] + 0.0118793 prot_G01581 [chloroplast] + 0.0170967 prot_G01588 [chloroplast] + 0.0033811 prot_G01625 [chloroplast] + 0.0254748 prot_G01672 [chloroplast] + 0.0144323 prot_P56761 [chloroplast] + 0.00342562 prot_P56779 [chloroplast] + 0.00150243 prot_P56781 [chloroplast] + 0.0025454 prot_P56782 [chloroplast] + 0.00239724 prot_P56790 [chloroplast] + 0.00163125 prot_P60129 [chloroplast] + 0.00139477 prot_P61839 [chloroplast] + 0.00161446 prot_P62095 [chloroplast] + 0.00152104 prot_P62100 [chloroplast] + 0.00138054 prot_P62109 [chloroplast] + 0.00172321 prot_P62113 [chloroplast] → O2, oxygen [chloroplast] + 4 H+, proton [thylakoidLumen] + 2 Plastoquinol-9 [chloroplast]
   Genes: ATws_4_CG10400 and ATws_4_CG10590 and ATws_4_CG10830 and ATws_4_CG11260 and AtCg00070 and AtCg00080 and AtCg00220 and AtCg00270 and AtCg00300 and AtCg00550 and AtCg00560 and AtCg00570 and AtCg00580 and AtCg00690 and AtCg00700 and ATws_4_1G15590 and ATws_4_1G43070 and ATws_4_1G60760 and ATws_4_1G71530 and ATws_4_2G14110 and ATws_4_2G29430 and ATws_4_3G30190 and ATws_4_3G46140 and ATws_4_4G15270

627. photosystem II (PSII_h_EXP_225), EC 1.10.3.9
   2 H2O, water [chloroplast] + 4 H+, proton [chloroplast] + 4 Photon [chloroplast] + 2 Plastoquinone-9 [chloroplast] + 0.00851752 prot_G00051 [chloroplast] + 0.00847227 prot_G00218 [chloroplast] + 0.0043989 prot_G00343 [chloroplast] + 0.00585607 prot_G00358 [chloroplast] + 0.00354605 prot_G00440 [chloroplast] + 0.00411388 prot_G00501 [chloroplast] + 0.00334461 prot_G00683 [chloroplast] + 0.0105954 prot_G00802 [chloroplast] + 0.00747528 prot_G01167 [chloroplast] + 0.0254748 prot_G01565 [chloroplast] + 0.0033811 prot_G01577 [chloroplast] + 0.0118793 prot_G01581 [chloroplast] + 0.0170967 prot_G01602 [chloroplast] + 0.0144323 prot_P56761 [chloroplast] + 0.00342562 prot_P56779 [chloroplast] + 0.00150243 prot_P56781 [chloroplast] + 0.0025454 prot_P56782 [chloroplast] + 0.00239724 prot_P56790 [chloroplast] + 0.00163125 prot_P60129 [chloroplast] + 0.00139477 prot_P61839 [chloroplast] + 0.00161446 prot_P62095 [chloroplast] + 0.00152104 prot_P62100 [chloroplast] + 0.00138054 prot_P62109 [chloroplast] + 0.00172321 prot_P62113 [chloroplast] → O2, oxygen [chloroplast] + 4 H+, proton [thylakoidLumen] + 2 Plastoquinol-9 [chloroplast]
   Genes: ATws_4_CG10240 and ATws_4_CG10720 and ATws_4_CG10820 and ATws_4_CG11260 and AtCg00070 and AtCg00080 and AtCg00220 and AtCg00270 and AtCg00300 and AtCg00550 and AtCg00560 and AtCg00570 and AtCg00580 and AtCg00690 and AtCg00700 and ATws_4_1G15590 and ATws_4_1G43070 and ATws_4_1G60760 and ATws_4_1G71530 and ATws_4_2G14110 and ATws_4_2G29430 and ATws_4_3G30190 and ATws_4_3G46140 and ATws_4_4G15270

628. photosystem II (PSII_h_EXP_226), EC 1.10.3.9
   2 H2O, water [chloroplast] + 4 H+, proton [chloroplast] + 4 Photon [chloroplast] + 2 Plastoquinone-9 [chloroplast] + 0.00851752 prot_G00051 [chloroplast] + 0.00847227 prot_G00218 [chloroplast] + 0.0043989 prot_G00343 [chloroplast] + 0.00585607 prot_G00358 [chloroplast] + 0.00354605 prot_G00440 [chloroplast] + 0.00411388 prot_G00501 [chloroplast] + 0.00334461 prot_G00683 [chloroplast] + 0.0105954 prot_G00802 [chloroplast] + 0.00747528 prot_G01167 [chloroplast] + 0.0254748 prot_G01565 [chloroplast] + 0.0170967 prot_G01574 [chloroplast] + 0.0118793 prot_G01581 [chloroplast] + 0.0033811 prot_G01625 [chloroplast] + 0.0144323 prot_P56761 [chloroplast] + 0.00342562 prot_P56779 [chloroplast] + 0.00150243 prot_P56781 [chloroplast] + 0.0025454 prot_P56782 [chloroplast] + 0.00239724 prot_P56790 [chloroplast] + 0.00163125 prot_P60129 [chloroplast] + 0.00139477 prot_P61839 [chloroplast] + 0.00161446 prot_P62095 [chloroplast] + 0.00152104 prot_P62100 [chloroplast] + 0.00138054 prot_P62109 [chloroplast] + 0.00172321 prot_P62113 [chloroplast] → O2, oxygen [chloroplast] + 4 H+, proton [thylakoidLumen] + 2 Plastoquinol-9 [chloroplast]
   Genes: ATws_4_CG10240 and ATws_4_CG10710 and ATws_4_CG10830 and ATws_4_CG11260 and AtCg00070 and AtCg00080 and AtCg00220 and AtCg00270 and AtCg00300 and AtCg00550 and AtCg00560 and AtCg00570 and AtCg00580 and AtCg00690 and AtCg00700 and ATws_4_1G15590 and ATws_4_1G43070 and ATws_4_1G60760 and ATws_4_1G71530 and ATws_4_2G14110 and ATws_4_2G29430 and ATws_4_3G30190 and ATws_4_3G46140 and ATws_4_4G15270

629. photosystem II (PSII_h_EXP_227), EC 1.10.3.9
   2 H2O, water [chloroplast] + 4 H+, proton [chloroplast] + 4 Photon [chloroplast] + 2 Plastoquinone-9 [chloroplast] + 0.00851752 prot_G00051 [chloroplast] + 0.00847227 prot_G00218 [chloroplast] + 0.0043989 prot_G00343 [chloroplast] + 0.00585607 prot_G00358 [chloroplast] + 0.00354605 prot_G00440 [chloroplast] + 0.00411388 prot_G00501 [chloroplast] + 0.00334461 prot_G00683 [chloroplast] + 0.0105954 prot_G00802 [chloroplast] + 0.00747528 prot_G01167 [chloroplast] + 0.0170967 prot_G01574 [chloroplast] + 0.0033811 prot_G01577 [chloroplast] + 0.0118793 prot_G01581 [chloroplast] + 0.0254748 prot_G01667 [chloroplast] + 0.0144323 prot_P56761 [chloroplast] + 0.00342562 prot_P56779 [chloroplast] + 0.00150243 prot_P56781 [chloroplast] + 0.0025454 prot_P56782 [chloroplast] + 0.00239724 prot_P56790 [chloroplast] + 0.00163125 prot_P60129 [chloroplast] + 0.00139477 prot_P61839 [chloroplast] + 0.00161446 prot_P62095 [chloroplast] + 0.00152104 prot_P62100 [chloroplast] + 0.00138054 prot_P62109 [chloroplast] + 0.00172321 prot_P62113 [chloroplast] → O2, oxygen [chloroplast] + 4 H+, proton [thylakoidLumen] + 2 Plastoquinol-9 [chloroplast]
   Genes: ATws_4_CG10290 and ATws_4_CG10710 and ATws_4_CG10720 and ATws_4_CG11260 and AtCg00070 and AtCg00080 and AtCg00220 and AtCg00270 and AtCg00300 and AtCg00550 and AtCg00560 and AtCg00570 and AtCg00580 and AtCg00690 and AtCg00700 and ATws_4_1G15590 and ATws_4_1G43070 and ATws_4_1G60760 and ATws_4_1G71530 and ATws_4_2G14110 and ATws_4_2G29430 and ATws_4_3G30190 and ATws_4_3G46140 and ATws_4_4G15270

630. photosystem II (PSII_h_EXP_228), EC 1.10.3.9
   2 H2O, water [chloroplast] + 4 H+, proton [chloroplast] + 4 Photon [chloroplast] + 2 Plastoquinone-9 [chloroplast] + 0.00851752 prot_G00051 [chloroplast] + 0.00847227 prot_G00218 [chloroplast] + 0.0043989 prot_G00343 [chloroplast] + 0.00585607 prot_G00358 [chloroplast] + 0.00354605 prot_G00440 [chloroplast] + 0.00411388 prot_G00501 [chloroplast] + 0.00334461 prot_G00683 [chloroplast] + 0.0105954 prot_G00802 [chloroplast] + 0.00747528 prot_G01167 [chloroplast] + 0.0033811 prot_G01577 [chloroplast] + 0.0118793 prot_G01581 [chloroplast] + 0.0170967 prot_G01588 [chloroplast] + 0.0254748 prot_G01672 [chloroplast] + 0.0144323 prot_P56761 [chloroplast] + 0.00342562 prot_P56779 [chloroplast] + 0.00150243 prot_P56781 [chloroplast] + 0.0025454 prot_P56782 [chloroplast] + 0.00239724 prot_P56790 [chloroplast] + 0.00163125 prot_P60129 [chloroplast] + 0.00139477 prot_P61839 [chloroplast] + 0.00161446 prot_P62095 [chloroplast] + 0.00152104 prot_P62100 [chloroplast] + 0.00138054 prot_P62109 [chloroplast] + 0.00172321 prot_P62113 [chloroplast] → O2, oxygen [chloroplast] + 4 H+, proton [thylakoidLumen] + 2 Plastoquinol-9 [chloroplast]
   Genes: ATws_4_CG10400 and ATws_4_CG10590 and ATws_4_CG10720 and ATws_4_CG11260 and AtCg00070 and AtCg00080 and AtCg00220 and AtCg00270 and AtCg00300 and AtCg00550 and AtCg00560 and AtCg00570 and AtCg00580 and AtCg00690 and AtCg00700 and ATws_4_1G15590 and ATws_4_1G43070 and ATws_4_1G60760 and ATws_4_1G71530 and ATws_4_2G14110 and ATws_4_2G29430 and ATws_4_3G30190 and ATws_4_3G46140 and ATws_4_4G15270

631. photosystem II (PSII_h_EXP_229), EC 1.10.3.9
   2 H2O, water [chloroplast] + 4 H+, proton [chloroplast] + 4 Photon [chloroplast] + 2 Plastoquinone-9 [chloroplast] + 0.00851752 prot_G00051 [chloroplast] + 0.00847227 prot_G00218 [chloroplast] + 0.0043989 prot_G00343 [chloroplast] + 0.00585607 prot_G00358 [chloroplast] + 0.00354605 prot_G00440 [chloroplast] + 0.00411388 prot_G00501 [chloroplast] + 0.00334461 prot_G00683 [chloroplast] + 0.0105954 prot_G00802 [chloroplast] + 0.00747528 prot_G01167 [chloroplast] + 0.0118793 prot_G01581 [chloroplast] + 0.0170967 prot_G01588 [chloroplast] + 0.0033811 prot_G01625 [chloroplast] + 0.0254748 prot_G01667 [chloroplast] + 0.0144323 prot_P56761 [chloroplast] + 0.00342562 prot_P56779 [chloroplast] + 0.00150243 prot_P56781 [chloroplast] + 0.0025454 prot_P56782 [chloroplast] + 0.00239724 prot_P56790 [chloroplast] + 0.00163125 prot_P60129 [chloroplast] + 0.00139477 prot_P61839 [chloroplast] + 0.00161446 prot_P62095 [chloroplast] + 0.00152104 prot_P62100 [chloroplast] + 0.00138054 prot_P62109 [chloroplast] + 0.00172321 prot_P62113 [chloroplast] → O2, oxygen [chloroplast] + 4 H+, proton [thylakoidLumen] + 2 Plastoquinol-9 [chloroplast]
   Genes: ATws_4_CG10290 and ATws_4_CG10590 and ATws_4_CG10830 and ATws_4_CG11260 and AtCg00070 and AtCg00080 and AtCg00220 and AtCg00270 and AtCg00300 and AtCg00550 and AtCg00560 and AtCg00570 and AtCg00580 and AtCg00690 and AtCg00700 and ATws_4_1G15590 and ATws_4_1G43070 and ATws_4_1G60760 and ATws_4_1G71530 and ATws_4_2G14110 and ATws_4_2G29430 and ATws_4_3G30190 and ATws_4_3G46140 and ATws_4_4G15270

632. photosystem II (PSII_h_EXP_23), EC 1.10.3.9
   2 H2O, water [chloroplast] + 4 H+, proton [chloroplast] + 4 Photon [chloroplast] + 2 Plastoquinone-9 [chloroplast] + 0.00851752 prot_G00051 [chloroplast] + 0.00847227 prot_G00218 [chloroplast] + 0.0043989 prot_G00343 [chloroplast] + 0.00585607 prot_G00358 [chloroplast] + 0.00354605 prot_G00440 [chloroplast] + 0.00411388 prot_G00501 [chloroplast] + 0.00334461 prot_G00683 [chloroplast] + 0.00721216 prot_G00953 [chloroplast] + 0.0106338 prot_G01359 [chloroplast] + 0.0170967 prot_G01602 [chloroplast] + 0.0118793 prot_G01611 [chloroplast] + 0.0033811 prot_G01625 [chloroplast] + 0.0254748 prot_G01672 [chloroplast] + 0.0144323 prot_P56761 [chloroplast] + 0.00342562 prot_P56779 [chloroplast] + 0.00150243 prot_P56781 [chloroplast] + 0.0025454 prot_P56782 [chloroplast] + 0.00239724 prot_P56790 [chloroplast] + 0.00163125 prot_P60129 [chloroplast] + 0.00139477 prot_P61839 [chloroplast] + 0.00161446 prot_P62095 [chloroplast] + 0.00152104 prot_P62100 [chloroplast] + 0.00138054 prot_P62109 [chloroplast] + 0.00172321 prot_P62113 [chloroplast] → O2, oxygen [chloroplast] + 4 H+, proton [thylakoidLumen] + 2 Plastoquinol-9 [chloroplast]
   Genes: ATws_4_CG10030 and ATws_4_CG10400 and ATws_4_CG10820 and ATws_4_CG10830 and AtCg00070 and AtCg00080 and AtCg00220 and AtCg00270 and AtCg00300 and AtCg00550 and AtCg00560 and AtCg00570 and AtCg00580 and AtCg00690 and AtCg00700 and ATws_4_1G15590 and ATws_4_1G43070 and ATws_4_1G60760 and ATws_4_1G71530 and ATws_4_2G14110 and ATws_4_2G29430 and ATws_4_3G30190 and ATws_4_4G28450 and ATws_4_5G64980

633. photosystem II (PSII_h_EXP_230), EC 1.10.3.9
   2 H2O, water [chloroplast] + 4 H+, proton [chloroplast] + 4 Photon [chloroplast] + 2 Plastoquinone-9 [chloroplast] + 0.00851752 prot_G00051 [chloroplast] + 0.00847227 prot_G00218 [chloroplast] + 0.0043989 prot_G00343 [chloroplast] + 0.00585607 prot_G00358 [chloroplast] + 0.00354605 prot_G00440 [chloroplast] + 0.00411388 prot_G00501 [chloroplast] + 0.00334461 prot_G00683 [chloroplast] + 0.0105954 prot_G00802 [chloroplast] + 0.00747528 prot_G01167 [chloroplast] + 0.0254748 prot_G01565 [chloroplast] + 0.0170967 prot_G01574 [chloroplast] + 0.0033811 prot_G01577 [chloroplast] + 0.0118793 prot_G01581 [chloroplast] + 0.0144323 prot_P56761 [chloroplast] + 0.00342562 prot_P56779 [chloroplast] + 0.00150243 prot_P56781 [chloroplast] + 0.0025454 prot_P56782 [chloroplast] + 0.00239724 prot_P56790 [chloroplast] + 0.00163125 prot_P60129 [chloroplast] + 0.00139477 prot_P61839 [chloroplast] + 0.00161446 prot_P62095 [chloroplast] + 0.00152104 prot_P62100 [chloroplast] + 0.00138054 prot_P62109 [chloroplast] + 0.00172321 prot_P62113 [chloroplast] → O2, oxygen [chloroplast] + 4 H+, proton [thylakoidLumen] + 2 Plastoquinol-9 [chloroplast]
   Genes: ATws_4_CG10240 and ATws_4_CG10710 and ATws_4_CG10720 and ATws_4_CG11260 and AtCg00070 and AtCg00080 and AtCg00220 and AtCg00270 and AtCg00300 and AtCg00550 and AtCg00560 and AtCg00570 and AtCg00580 and AtCg00690 and AtCg00700 and ATws_4_1G15590 and ATws_4_1G43070 and ATws_4_1G60760 and ATws_4_1G71530 and ATws_4_2G14110 and ATws_4_2G29430 and ATws_4_3G30190 and ATws_4_3G46140 and ATws_4_4G15270

634. photosystem II (PSII_h_EXP_231), EC 1.10.3.9
   2 H2O, water [chloroplast] + 4 H+, proton [chloroplast] + 4 Photon [chloroplast] + 2 Plastoquinone-9 [chloroplast] + 0.00851752 prot_G00051 [chloroplast] + 0.00847227 prot_G00218 [chloroplast] + 0.0043989 prot_G00343 [chloroplast] + 0.00585607 prot_G00358 [chloroplast] + 0.00354605 prot_G00440 [chloroplast] + 0.00411388 prot_G00501 [chloroplast] + 0.00334461 prot_G00683 [chloroplast] + 0.0105954 prot_G00802 [chloroplast] + 0.00747528 prot_G01167 [chloroplast] + 0.0254748 prot_G01565 [chloroplast] + 0.0118793 prot_G01581 [chloroplast] + 0.0170967 prot_G01588 [chloroplast] + 0.0033811 prot_G01625 [chloroplast] + 0.0144323 prot_P56761 [chloroplast] + 0.00342562 prot_P56779 [chloroplast] + 0.00150243 prot_P56781 [chloroplast] + 0.0025454 prot_P56782 [chloroplast] + 0.00239724 prot_P56790 [chloroplast] + 0.00163125 prot_P60129 [chloroplast] + 0.00139477 prot_P61839 [chloroplast] + 0.00161446 prot_P62095 [chloroplast] + 0.00152104 prot_P62100 [chloroplast] + 0.00138054 prot_P62109 [chloroplast] + 0.00172321 prot_P62113 [chloroplast] → O2, oxygen [chloroplast] + 4 H+, proton [thylakoidLumen] + 2 Plastoquinol-9 [chloroplast]
   Genes: ATws_4_CG10240 and ATws_4_CG10590 and ATws_4_CG10830 and ATws_4_CG11260 and AtCg00070 and AtCg00080 and AtCg00220 and AtCg00270 and AtCg00300 and AtCg00550 and AtCg00560 and AtCg00570 and AtCg00580 and AtCg00690 and AtCg00700 and ATws_4_1G15590 and ATws_4_1G43070 and ATws_4_1G60760 and ATws_4_1G71530 and ATws_4_2G14110 and ATws_4_2G29430 and ATws_4_3G30190 and ATws_4_3G46140 and ATws_4_4G15270

635. photosystem II (PSII_h_EXP_232), EC 1.10.3.9
   2 H2O, water [chloroplast] + 4 H+, proton [chloroplast] + 4 Photon [chloroplast] + 2 Plastoquinone-9 [chloroplast] + 0.00851752 prot_G00051 [chloroplast] + 0.00847227 prot_G00218 [chloroplast] + 0.0043989 prot_G00343 [chloroplast] + 0.00585607 prot_G00358 [chloroplast] + 0.00354605 prot_G00440 [chloroplast] + 0.00411388 prot_G00501 [chloroplast] + 0.00334461 prot_G00683 [chloroplast] + 0.0105954 prot_G00802 [chloroplast] + 0.00747528 prot_G01167 [chloroplast] + 0.0033811 prot_G01577 [chloroplast] + 0.0118793 prot_G01581 [chloroplast] + 0.0170967 prot_G01588 [chloroplast] + 0.0254748 prot_G01667 [chloroplast] + 0.0144323 prot_P56761 [chloroplast] + 0.00342562 prot_P56779 [chloroplast] + 0.00150243 prot_P56781 [chloroplast] + 0.0025454 prot_P56782 [chloroplast] + 0.00239724 prot_P56790 [chloroplast] + 0.00163125 prot_P60129 [chloroplast] + 0.00139477 prot_P61839 [chloroplast] + 0.00161446 prot_P62095 [chloroplast] + 0.00152104 prot_P62100 [chloroplast] + 0.00138054 prot_P62109 [chloroplast] + 0.00172321 prot_P62113 [chloroplast] → O2, oxygen [chloroplast] + 4 H+, proton [thylakoidLumen] + 2 Plastoquinol-9 [chloroplast]
   Genes: ATws_4_CG10290 and ATws_4_CG10590 and ATws_4_CG10720 and ATws_4_CG11260 and AtCg00070 and AtCg00080 and AtCg00220 and AtCg00270 and AtCg00300 and AtCg00550 and AtCg00560 and AtCg00570 and AtCg00580 and AtCg00690 and AtCg00700 and ATws_4_1G15590 and ATws_4_1G43070 and ATws_4_1G60760 and ATws_4_1G71530 and ATws_4_2G14110 and ATws_4_2G29430 and ATws_4_3G30190 and ATws_4_3G46140 and ATws_4_4G15270

636. photosystem II (PSII_h_EXP_233), EC 1.10.3.9
   2 H2O, water [chloroplast] + 4 H+, proton [chloroplast] + 4 Photon [chloroplast] + 2 Plastoquinone-9 [chloroplast] + 0.00851752 prot_G00051 [chloroplast] + 0.00847227 prot_G00218 [chloroplast] + 0.0043989 prot_G00343 [chloroplast] + 0.00585607 prot_G00358 [chloroplast] + 0.00354605 prot_G00440 [chloroplast] + 0.00411388 prot_G00501 [chloroplast] + 0.00334461 prot_G00683 [chloroplast] + 0.0105954 prot_G00802 [chloroplast] + 0.00747528 prot_G01167 [chloroplast] + 0.0254748 prot_G01565 [chloroplast] + 0.0033811 prot_G01577 [chloroplast] + 0.0118793 prot_G01581 [chloroplast] + 0.0170967 prot_G01588 [chloroplast] + 0.0144323 prot_P56761 [chloroplast] + 0.00342562 prot_P56779 [chloroplast] + 0.00150243 prot_P56781 [chloroplast] + 0.0025454 prot_P56782 [chloroplast] + 0.00239724 prot_P56790 [chloroplast] + 0.00163125 prot_P60129 [chloroplast] + 0.00139477 prot_P61839 [chloroplast] + 0.00161446 prot_P62095 [chloroplast] + 0.00152104 prot_P62100 [chloroplast] + 0.00138054 prot_P62109 [chloroplast] + 0.00172321 prot_P62113 [chloroplast] → O2, oxygen [chloroplast] + 4 H+, proton [thylakoidLumen] + 2 Plastoquinol-9 [chloroplast]
   Genes: ATws_4_CG10240 and ATws_4_CG10590 and ATws_4_CG10720 and ATws_4_CG11260 and AtCg00070 and AtCg00080 and AtCg00220 and AtCg00270 and AtCg00300 and AtCg00550 and AtCg00560 and AtCg00570 and AtCg00580 and AtCg00690 and AtCg00700 and ATws_4_1G15590 and ATws_4_1G43070 and ATws_4_1G60760 and ATws_4_1G71530 and ATws_4_2G14110 and ATws_4_2G29430 and ATws_4_3G30190 and ATws_4_3G46140 and ATws_4_4G15270

637. photosystem II (PSII_h_EXP_234), EC 1.10.3.9
   2 H2O, water [chloroplast] + 4 H+, proton [chloroplast] + 4 Photon [chloroplast] + 2 Plastoquinone-9 [chloroplast] + 0.00851752 prot_G00051 [chloroplast] + 0.00847227 prot_G00218 [chloroplast] + 0.0043989 prot_G00343 [chloroplast] + 0.00585607 prot_G00358 [chloroplast] + 0.00354605 prot_G00440 [chloroplast] + 0.00411388 prot_G00501 [chloroplast] + 0.00334461 prot_G00683 [chloroplast] + 0.0105954 prot_G00802 [chloroplast] + 0.00747528 prot_G01167 [chloroplast] + 0.0118793 prot_G01575 [chloroplast] + 0.0170967 prot_G01602 [chloroplast] + 0.0033811 prot_G01625 [chloroplast] + 0.0254748 prot_G01672 [chloroplast] + 0.0144323 prot_P56761 [chloroplast] + 0.00342562 prot_P56779 [chloroplast] + 0.00150243 prot_P56781 [chloroplast] + 0.0025454 prot_P56782 [chloroplast] + 0.00239724 prot_P56790 [chloroplast] + 0.00163125 prot_P60129 [chloroplast] + 0.00139477 prot_P61839 [chloroplast] + 0.00161446 prot_P62095 [chloroplast] + 0.00152104 prot_P62100 [chloroplast] + 0.00138054 prot_P62109 [chloroplast] + 0.00172321 prot_P62113 [chloroplast] → O2, oxygen [chloroplast] + 4 H+, proton [thylakoidLumen] + 2 Plastoquinol-9 [chloroplast]
   Genes: ATws_4_CG10180 and ATws_4_CG10400 and ATws_4_CG10820 and ATws_4_CG10830 and AtCg00070 and AtCg00080 and AtCg00220 and AtCg00270 and AtCg00300 and AtCg00550 and AtCg00560 and AtCg00570 and AtCg00580 and AtCg00690 and AtCg00700 and ATws_4_1G15590 and ATws_4_1G43070 and ATws_4_1G60760 and ATws_4_1G71530 and ATws_4_2G14110 and ATws_4_2G29430 and ATws_4_3G30190 and ATws_4_3G46140 and ATws_4_4G15270

638. photosystem II (PSII_h_EXP_235), EC 1.10.3.9
   2 H2O, water [chloroplast] + 4 H+, proton [chloroplast] + 4 Photon [chloroplast] + 2 Plastoquinone-9 [chloroplast] + 0.00851752 prot_G00051 [chloroplast] + 0.00847227 prot_G00218 [chloroplast] + 0.0043989 prot_G00343 [chloroplast] + 0.00585607 prot_G00358 [chloroplast] + 0.00354605 prot_G00440 [chloroplast] + 0.00411388 prot_G00501 [chloroplast] + 0.00334461 prot_G00683 [chloroplast] + 0.0105954 prot_G00802 [chloroplast] + 0.00747528 prot_G01167 [chloroplast] + 0.0118793 prot_G01554 [chloroplast] + 0.0170967 prot_G01602 [chloroplast] + 0.0033811 prot_G01625 [chloroplast] + 0.0254748 prot_G01672 [chloroplast] + 0.0144323 prot_P56761 [chloroplast] + 0.00342562 prot_P56779 [chloroplast] + 0.00150243 prot_P56781 [chloroplast] + 0.0025454 prot_P56782 [chloroplast] + 0.00239724 prot_P56790 [chloroplast] + 0.00163125 prot_P60129 [chloroplast] + 0.00139477 prot_P61839 [chloroplast] + 0.00161446 prot_P62095 [chloroplast] + 0.00152104 prot_P62100 [chloroplast] + 0.00138054 prot_P62109 [chloroplast] + 0.00172321 prot_P62113 [chloroplast] → O2, oxygen [chloroplast] + 4 H+, proton [thylakoidLumen] + 2 Plastoquinol-9 [chloroplast]
   Genes: ATws_4_CG10110 and ATws_4_CG10400 and ATws_4_CG10820 and ATws_4_CG10830 and AtCg00070 and AtCg00080 and AtCg00220 and AtCg00270 and AtCg00300 and AtCg00550 and AtCg00560 and AtCg00570 and AtCg00580 and AtCg00690 and AtCg00700 and ATws_4_1G15590 and ATws_4_1G43070 and ATws_4_1G60760 and ATws_4_1G71530 and ATws_4_2G14110 and ATws_4_2G29430 and ATws_4_3G30190 and ATws_4_3G46140 and ATws_4_4G15270

639. photosystem II (PSII_h_EXP_236), EC 1.10.3.9
   2 H2O, water [chloroplast] + 4 H+, proton [chloroplast] + 4 Photon [chloroplast] + 2 Plastoquinone-9 [chloroplast] + 0.00851752 prot_G00051 [chloroplast] + 0.00847227 prot_G00218 [chloroplast] + 0.0043989 prot_G00343 [chloroplast] + 0.00585607 prot_G00358 [chloroplast] + 0.00354605 prot_G00440 [chloroplast] + 0.00411388 prot_G00501 [chloroplast] + 0.00334461 prot_G00683 [chloroplast] + 0.0105954 prot_G00802 [chloroplast] + 0.00747528 prot_G01167 [chloroplast] + 0.0118793 prot_G01575 [chloroplast] + 0.0033811 prot_G01577 [chloroplast] + 0.0170967 prot_G01602 [chloroplast] + 0.0254748 prot_G01672 [chloroplast] + 0.0144323 prot_P56761 [chloroplast] + 0.00342562 prot_P56779 [chloroplast] + 0.00150243 prot_P56781 [chloroplast] + 0.0025454 prot_P56782 [chloroplast] + 0.00239724 prot_P56790 [chloroplast] + 0.00163125 prot_P60129 [chloroplast] + 0.00139477 prot_P61839 [chloroplast] + 0.00161446 prot_P62095 [chloroplast] + 0.00152104 prot_P62100 [chloroplast] + 0.00138054 prot_P62109 [chloroplast] + 0.00172321 prot_P62113 [chloroplast] → O2, oxygen [chloroplast] + 4 H+, proton [thylakoidLumen] + 2 Plastoquinol-9 [chloroplast]
   Genes: ATws_4_CG10180 and ATws_4_CG10400 and ATws_4_CG10720 and ATws_4_CG10820 and AtCg00070 and AtCg00080 and AtCg00220 and AtCg00270 and AtCg00300 and AtCg00550 and AtCg00560 and AtCg00570 and AtCg00580 and AtCg00690 and AtCg00700 and ATws_4_1G15590 and ATws_4_1G43070 and ATws_4_1G60760 and ATws_4_1G71530 and ATws_4_2G14110 and ATws_4_2G29430 and ATws_4_3G30190 and ATws_4_3G46140 and ATws_4_4G15270

640. photosystem II (PSII_h_EXP_237), EC 1.10.3.9
   2 H2O, water [chloroplast] + 4 H+, proton [chloroplast] + 4 Photon [chloroplast] + 2 Plastoquinone-9 [chloroplast] + 0.00851752 prot_G00051 [chloroplast] + 0.00847227 prot_G00218 [chloroplast] + 0.0043989 prot_G00343 [chloroplast] + 0.00585607 prot_G00358 [chloroplast] + 0.00354605 prot_G00440 [chloroplast] + 0.00411388 prot_G00501 [chloroplast] + 0.00334461 prot_G00683 [chloroplast] + 0.0105954 prot_G00802 [chloroplast] + 0.00747528 prot_G01167 [chloroplast] + 0.0170967 prot_G01574 [chloroplast] + 0.0118793 prot_G01575 [chloroplast] + 0.0033811 prot_G01625 [chloroplast] + 0.0254748 prot_G01672 [chloroplast] + 0.0144323 prot_P56761 [chloroplast] + 0.00342562 prot_P56779 [chloroplast] + 0.00150243 prot_P56781 [chloroplast] + 0.0025454 prot_P56782 [chloroplast] + 0.00239724 prot_P56790 [chloroplast] + 0.00163125 prot_P60129 [chloroplast] + 0.00139477 prot_P61839 [chloroplast] + 0.00161446 prot_P62095 [chloroplast] + 0.00152104 prot_P62100 [chloroplast] + 0.00138054 prot_P62109 [chloroplast] + 0.00172321 prot_P62113 [chloroplast] → O2, oxygen [chloroplast] + 4 H+, proton [thylakoidLumen] + 2 Plastoquinol-9 [chloroplast]
   Genes: ATws_4_CG10180 and ATws_4_CG10400 and ATws_4_CG10710 and ATws_4_CG10830 and AtCg00070 and AtCg00080 and AtCg00220 and AtCg00270 and AtCg00300 and AtCg00550 and AtCg00560 and AtCg00570 and AtCg00580 and AtCg00690 and AtCg00700 and ATws_4_1G15590 and ATws_4_1G43070 and ATws_4_1G60760 and ATws_4_1G71530 and ATws_4_2G14110 and ATws_4_2G29430 and ATws_4_3G30190 and ATws_4_3G46140 and ATws_4_4G15270

641. photosystem II (PSII_h_EXP_238), EC 1.10.3.9
   2 H2O, water [chloroplast] + 4 H+, proton [chloroplast] + 4 Photon [chloroplast] + 2 Plastoquinone-9 [chloroplast] + 0.00851752 prot_G00051 [chloroplast] + 0.00847227 prot_G00218 [chloroplast] + 0.0043989 prot_G00343 [chloroplast] + 0.00585607 prot_G00358 [chloroplast] + 0.00354605 prot_G00440 [chloroplast] + 0.00411388 prot_G00501 [chloroplast] + 0.00334461 prot_G00683 [chloroplast] + 0.0105954 prot_G00802 [chloroplast] + 0.00747528 prot_G01167 [chloroplast] + 0.0118793 prot_G01575 [chloroplast] + 0.0170967 prot_G01602 [chloroplast] + 0.0033811 prot_G01625 [chloroplast] + 0.0254748 prot_G01667 [chloroplast] + 0.0144323 prot_P56761 [chloroplast] + 0.00342562 prot_P56779 [chloroplast] + 0.00150243 prot_P56781 [chloroplast] + 0.0025454 prot_P56782 [chloroplast] + 0.00239724 prot_P56790 [chloroplast] + 0.00163125 prot_P60129 [chloroplast] + 0.00139477 prot_P61839 [chloroplast] + 0.00161446 prot_P62095 [chloroplast] + 0.00152104 prot_P62100 [chloroplast] + 0.00138054 prot_P62109 [chloroplast] + 0.00172321 prot_P62113 [chloroplast] → O2, oxygen [chloroplast] + 4 H+, proton [thylakoidLumen] + 2 Plastoquinol-9 [chloroplast]
   Genes: ATws_4_CG10180 and ATws_4_CG10290 and ATws_4_CG10820 and ATws_4_CG10830 and AtCg00070 and AtCg00080 and AtCg00220 and AtCg00270 and AtCg00300 and AtCg00550 and AtCg00560 and AtCg00570 and AtCg00580 and AtCg00690 and AtCg00700 and ATws_4_1G15590 and ATws_4_1G43070 and ATws_4_1G60760 and ATws_4_1G71530 and ATws_4_2G14110 and ATws_4_2G29430 and ATws_4_3G30190 and ATws_4_3G46140 and ATws_4_4G15270

642. photosystem II (PSII_h_EXP_239), EC 1.10.3.9
   2 H2O, water [chloroplast] + 4 H+, proton [chloroplast] + 4 Photon [chloroplast] + 2 Plastoquinone-9 [chloroplast] + 0.00851752 prot_G00051 [chloroplast] + 0.00847227 prot_G00218 [chloroplast] + 0.0043989 prot_G00343 [chloroplast] + 0.00585607 prot_G00358 [chloroplast] + 0.00354605 prot_G00440 [chloroplast] + 0.00411388 prot_G00501 [chloroplast] + 0.00334461 prot_G00683 [chloroplast] + 0.0105954 prot_G00802 [chloroplast] + 0.00747528 prot_G01167 [chloroplast] + 0.0170967 prot_G01602 [chloroplast] + 0.0118793 prot_G01611 [chloroplast] + 0.0033811 prot_G01625 [chloroplast] + 0.0254748 prot_G01672 [chloroplast] + 0.0144323 prot_P56761 [chloroplast] + 0.00342562 prot_P56779 [chloroplast] + 0.00150243 prot_P56781 [chloroplast] + 0.0025454 prot_P56782 [chloroplast] + 0.00239724 prot_P56790 [chloroplast] + 0.00163125 prot_P60129 [chloroplast] + 0.00139477 prot_P61839 [chloroplast] + 0.00161446 prot_P62095 [chloroplast] + 0.00152104 prot_P62100 [chloroplast] + 0.00138054 prot_P62109 [chloroplast] + 0.00172321 prot_P62113 [chloroplast] → O2, oxygen [chloroplast] + 4 H+, proton [thylakoidLumen] + 2 Plastoquinol-9 [chloroplast]
   Genes: ATws_4_CG10030 and ATws_4_CG10400 and ATws_4_CG10820 and ATws_4_CG10830 and AtCg00070 and AtCg00080 and AtCg00220 and AtCg00270 and AtCg00300 and AtCg00550 and AtCg00560 and AtCg00570 and AtCg00580 and AtCg00690 and AtCg00700 and ATws_4_1G15590 and ATws_4_1G43070 and ATws_4_1G60760 and ATws_4_1G71530 and ATws_4_2G14110 and ATws_4_2G29430 and ATws_4_3G30190 and ATws_4_3G46140 and ATws_4_4G15270

643. photosystem II (PSII_h_EXP_24), EC 1.10.3.9
   2 H2O, water [chloroplast] + 4 H+, proton [chloroplast] + 4 Photon [chloroplast] + 2 Plastoquinone-9 [chloroplast] + 0.00851752 prot_G00051 [chloroplast] + 0.00847227 prot_G00218 [chloroplast] + 0.0043989 prot_G00343 [chloroplast] + 0.00585607 prot_G00358 [chloroplast] + 0.00354605 prot_G00440 [chloroplast] + 0.00411388 prot_G00501 [chloroplast] + 0.00334461 prot_G00683 [chloroplast] + 0.00721216 prot_G00953 [chloroplast] + 0.0106338 prot_G01359 [chloroplast] + 0.0254748 prot_G01565 [chloroplast] + 0.0118793 prot_G01575 [chloroplast] + 0.0170967 prot_G01602 [chloroplast] + 0.0033811 prot_G01625 [chloroplast] + 0.0144323 prot_P56761 [chloroplast] + 0.00342562 prot_P56779 [chloroplast] + 0.00150243 prot_P56781 [chloroplast] + 0.0025454 prot_P56782 [chloroplast] + 0.00239724 prot_P56790 [chloroplast] + 0.00163125 prot_P60129 [chloroplast] + 0.00139477 prot_P61839 [chloroplast] + 0.00161446 prot_P62095 [chloroplast] + 0.00152104 prot_P62100 [chloroplast] + 0.00138054 prot_P62109 [chloroplast] + 0.00172321 prot_P62113 [chloroplast] → O2, oxygen [chloroplast] + 4 H+, proton [thylakoidLumen] + 2 Plastoquinol-9 [chloroplast]
   Genes: ATws_4_CG10180 and ATws_4_CG10240 and ATws_4_CG10820 and ATws_4_CG10830 and AtCg00070 and AtCg00080 and AtCg00220 and AtCg00270 and AtCg00300 and AtCg00550 and AtCg00560 and AtCg00570 and AtCg00580 and AtCg00690 and AtCg00700 and ATws_4_1G15590 and ATws_4_1G43070 and ATws_4_1G60760 and ATws_4_1G71530 and ATws_4_2G14110 and ATws_4_2G29430 and ATws_4_3G30190 and ATws_4_4G28450 and ATws_4_5G64980

644. photosystem II (PSII_h_EXP_240), EC 1.10.3.9
   2 H2O, water [chloroplast] + 4 H+, proton [chloroplast] + 4 Photon [chloroplast] + 2 Plastoquinone-9 [chloroplast] + 0.00851752 prot_G00051 [chloroplast] + 0.00847227 prot_G00218 [chloroplast] + 0.0043989 prot_G00343 [chloroplast] + 0.00585607 prot_G00358 [chloroplast] + 0.00354605 prot_G00440 [chloroplast] + 0.00411388 prot_G00501 [chloroplast] + 0.00334461 prot_G00683 [chloroplast] + 0.0105954 prot_G00802 [chloroplast] + 0.00747528 prot_G01167 [chloroplast] + 0.0254748 prot_G01565 [chloroplast] + 0.0118793 prot_G01575 [chloroplast] + 0.0170967 prot_G01602 [chloroplast] + 0.0033811 prot_G01625 [chloroplast] + 0.0144323 prot_P56761 [chloroplast] + 0.00342562 prot_P56779 [chloroplast] + 0.00150243 prot_P56781 [chloroplast] + 0.0025454 prot_P56782 [chloroplast] + 0.00239724 prot_P56790 [chloroplast] + 0.00163125 prot_P60129 [chloroplast] + 0.00139477 prot_P61839 [chloroplast] + 0.00161446 prot_P62095 [chloroplast] + 0.00152104 prot_P62100 [chloroplast] + 0.00138054 prot_P62109 [chloroplast] + 0.00172321 prot_P62113 [chloroplast] → O2, oxygen [chloroplast] + 4 H+, proton [thylakoidLumen] + 2 Plastoquinol-9 [chloroplast]
   Genes: ATws_4_CG10180 and ATws_4_CG10240 and ATws_4_CG10820 and ATws_4_CG10830 and AtCg00070 and AtCg00080 and AtCg00220 and AtCg00270 and AtCg00300 and AtCg00550 and AtCg00560 and AtCg00570 and AtCg00580 and AtCg00690 and AtCg00700 and ATws_4_1G15590 and ATws_4_1G43070 and ATws_4_1G60760 and ATws_4_1G71530 and ATws_4_2G14110 and ATws_4_2G29430 and ATws_4_3G30190 and ATws_4_3G46140 and ATws_4_4G15270

645. photosystem II (PSII_h_EXP_241), EC 1.10.3.9
   2 H2O, water [chloroplast] + 4 H+, proton [chloroplast] + 4 Photon [chloroplast] + 2 Plastoquinone-9 [chloroplast] + 0.00851752 prot_G00051 [chloroplast] + 0.00847227 prot_G00218 [chloroplast] + 0.0043989 prot_G00343 [chloroplast] + 0.00585607 prot_G00358 [chloroplast] + 0.00354605 prot_G00440 [chloroplast] + 0.00411388 prot_G00501 [chloroplast] + 0.00334461 prot_G00683 [chloroplast] + 0.0105954 prot_G00802 [chloroplast] + 0.00747528 prot_G01167 [chloroplast] + 0.0118793 prot_G01554 [chloroplast] + 0.0033811 prot_G01577 [chloroplast] + 0.0170967 prot_G01602 [chloroplast] + 0.0254748 prot_G01672 [chloroplast] + 0.0144323 prot_P56761 [chloroplast] + 0.00342562 prot_P56779 [chloroplast] + 0.00150243 prot_P56781 [chloroplast] + 0.0025454 prot_P56782 [chloroplast] + 0.00239724 prot_P56790 [chloroplast] + 0.00163125 prot_P60129 [chloroplast] + 0.00139477 prot_P61839 [chloroplast] + 0.00161446 prot_P62095 [chloroplast] + 0.00152104 prot_P62100 [chloroplast] + 0.00138054 prot_P62109 [chloroplast] + 0.00172321 prot_P62113 [chloroplast] → O2, oxygen [chloroplast] + 4 H+, proton [thylakoidLumen] + 2 Plastoquinol-9 [chloroplast]
   Genes: ATws_4_CG10110 and ATws_4_CG10400 and ATws_4_CG10720 and ATws_4_CG10820 and AtCg00070 and AtCg00080 and AtCg00220 and AtCg00270 and AtCg00300 and AtCg00550 and AtCg00560 and AtCg00570 and AtCg00580 and AtCg00690 and AtCg00700 and ATws_4_1G15590 and ATws_4_1G43070 and ATws_4_1G60760 and ATws_4_1G71530 and ATws_4_2G14110 and ATws_4_2G29430 and ATws_4_3G30190 and ATws_4_3G46140 and ATws_4_4G15270

646. photosystem II (PSII_h_EXP_242), EC 1.10.3.9
   2 H2O, water [chloroplast] + 4 H+, proton [chloroplast] + 4 Photon [chloroplast] + 2 Plastoquinone-9 [chloroplast] + 0.00851752 prot_G00051 [chloroplast] + 0.00847227 prot_G00218 [chloroplast] + 0.0043989 prot_G00343 [chloroplast] + 0.00585607 prot_G00358 [chloroplast] + 0.00354605 prot_G00440 [chloroplast] + 0.00411388 prot_G00501 [chloroplast] + 0.00334461 prot_G00683 [chloroplast] + 0.0105954 prot_G00802 [chloroplast] + 0.00747528 prot_G01167 [chloroplast] + 0.0118793 prot_G01554 [chloroplast] + 0.0170967 prot_G01574 [chloroplast] + 0.0033811 prot_G01625 [chloroplast] + 0.0254748 prot_G01672 [chloroplast] + 0.0144323 prot_P56761 [chloroplast] + 0.00342562 prot_P56779 [chloroplast] + 0.00150243 prot_P56781 [chloroplast] + 0.0025454 prot_P56782 [chloroplast] + 0.00239724 prot_P56790 [chloroplast] + 0.00163125 prot_P60129 [chloroplast] + 0.00139477 prot_P61839 [chloroplast] + 0.00161446 prot_P62095 [chloroplast] + 0.00152104 prot_P62100 [chloroplast] + 0.00138054 prot_P62109 [chloroplast] + 0.00172321 prot_P62113 [chloroplast] → O2, oxygen [chloroplast] + 4 H+, proton [thylakoidLumen] + 2 Plastoquinol-9 [chloroplast]
   Genes: ATws_4_CG10110 and ATws_4_CG10400 and ATws_4_CG10710 and ATws_4_CG10830 and AtCg00070 and AtCg00080 and AtCg00220 and AtCg00270 and AtCg00300 and AtCg00550 and AtCg00560 and AtCg00570 and AtCg00580 and AtCg00690 and AtCg00700 and ATws_4_1G15590 and ATws_4_1G43070 and ATws_4_1G60760 and ATws_4_1G71530 and ATws_4_2G14110 and ATws_4_2G29430 and ATws_4_3G30190 and ATws_4_3G46140 and ATws_4_4G15270

647. photosystem II (PSII_h_EXP_243), EC 1.10.3.9
   2 H2O, water [chloroplast] + 4 H+, proton [chloroplast] + 4 Photon [chloroplast] + 2 Plastoquinone-9 [chloroplast] + 0.00851752 prot_G00051 [chloroplast] + 0.00847227 prot_G00218 [chloroplast] + 0.0043989 prot_G00343 [chloroplast] + 0.00585607 prot_G00358 [chloroplast] + 0.00354605 prot_G00440 [chloroplast] + 0.00411388 prot_G00501 [chloroplast] + 0.00334461 prot_G00683 [chloroplast] + 0.0105954 prot_G00802 [chloroplast] + 0.00747528 prot_G01167 [chloroplast] + 0.0118793 prot_G01554 [chloroplast] + 0.0170967 prot_G01602 [chloroplast] + 0.0033811 prot_G01625 [chloroplast] + 0.0254748 prot_G01667 [chloroplast] + 0.0144323 prot_P56761 [chloroplast] + 0.00342562 prot_P56779 [chloroplast] + 0.00150243 prot_P56781 [chloroplast] + 0.0025454 prot_P56782 [chloroplast] + 0.00239724 prot_P56790 [chloroplast] + 0.00163125 prot_P60129 [chloroplast] + 0.00139477 prot_P61839 [chloroplast] + 0.00161446 prot_P62095 [chloroplast] + 0.00152104 prot_P62100 [chloroplast] + 0.00138054 prot_P62109 [chloroplast] + 0.00172321 prot_P62113 [chloroplast] → O2, oxygen [chloroplast] + 4 H+, proton [thylakoidLumen] + 2 Plastoquinol-9 [chloroplast]
   Genes: ATws_4_CG10110 and ATws_4_CG10290 and ATws_4_CG10820 and ATws_4_CG10830 and AtCg00070 and AtCg00080 and AtCg00220 and AtCg00270 and AtCg00300 and AtCg00550 and AtCg00560 and AtCg00570 and AtCg00580 and AtCg00690 and AtCg00700 and ATws_4_1G15590 and ATws_4_1G43070 and ATws_4_1G60760 and ATws_4_1G71530 and ATws_4_2G14110 and ATws_4_2G29430 and ATws_4_3G30190 and ATws_4_3G46140 and ATws_4_4G15270